Pyrimidine metabolism in Methylobacterium extorquens (strain CM4 / NCIMB 13688)
Subsystem of Path2Models BMID000000140590, a genome-scale metabolic model of Methylobacterium extorquens (strain CM4 / NCIMB 13688). It holds 53 reactions and 48 genes.
The model assigns no subsystems; reactions are grouped by the KEGG pathway of their KEGG reaction, so a group may be only a fragment of its pathway. Arrows are two-way because the pipeline did not curate directions.

reaction | equation | compartment | EC | gene rule | PMID
ATP:UMP phosphotransferase | UDP + ADP ⇌ ATP + UMP(2-) | intracellular | 2.7.4.14, 2.7.4.22, 2.7.4.25, 2.7.4.4 | Mchl_2349 or Mchl_2406 | -
UMP:diphosphate phospho-alpha-D-ribosyltransferase | uracil + 5-phosphoribosyl diphosphate ⇌ diphosphate(3-) + UMP(2-) | intracellular | 2.4.2.9 | Mchl_1827 | -
Orotidine-5'-phosphate:diphosphate phospho-alpha-D-ribosyl-transferase | orotate + 5-phosphoribosyl diphosphate ⇌ diphosphate(3-) + orotidine 5'-phosphate(3-) | intracellular | 2.4.2.10 | Mchl_3518 | -
orotidine-5'-phosphate carboxy-lyase (UMP-forming) | H(+) + orotidine 5'-phosphate(3-) ⇌ CO(2) + UMP(2-) | intracellular | 4.1.1.23 | Mchl_1799 | -
Uridine 5'-monophosphate phosphohydrolase | H2O + UMP(2-) ⇌ uridine + phosphate | intracellular | 3.1.3.1, 3.1.3.2, 3.1.3.25, 3.1.3.31, 3.1.3.5, 3.1.4.16 | Mchl_4603 | -
Cytidine aminohydrolase | H(+) + H2O + cytidine ⇌ NH4(+) + uridine | intracellular | 3.5.4.5 | Mchl_3193 | -
CTP aminohydrolase | H(+) + H2O + CTP(3-) ⇌ UTP (3-) + NH4(+) | intracellular | 3.5.4.13 | Mchl_0404 | -
UTP:ammonia ligase (ADP-forming) | 2 H(+) + CTP(3-) + ADP + phosphate ⇌ UTP (3-) + NH4(+) + ATP | intracellular | 6.3.4.2 | Mchl_5124 | -
Cytosine aminohydrolase | H(+) + H2O + cytosine ⇌ NH4(+) + uracil | intracellular | 3.5.4.1 | Mchl_2042 | -
dCTP aminohydrolase | H(+) + H2O + dCTP(3-) ⇌ NH4(+) + dUTP(3-) | intracellular | 3.5.4.13, 3.5.4.14 | Mchl_0404 | -
dUTP nucleotidohydrolase | H2O + dUTP(3-) ⇌ H(+) + diphosphate(3-) + dUMP | intracellular | 3.6.1.19, 3.6.1.23 | Mchl_1803 or Mchl_0435 | -
ATP:dUMP phosphotransferase | dUDP + ADP ⇌ dUMP + ATP | intracellular | 2.7.4.14, 2.7.4.22, 2.7.4.25, 2.7.4.4, 2.7.4.9, 2.7.4.- | Mchl_4562 | -
5,10-Methylenetetrahydrofolate:dUMP C-methyltransferase | (6R)-5,10-methylenetetrahydrofolate + dUMP ⇌ dTMP + dihydrofolate(2-) | intracellular | 2.1.1.45 | Mchl_2887 | -
ATP:dTMP phosphotransferase | dTDP + ADP ⇌ dTMP + ATP | intracellular | 2.7.4.12, 2.7.4.9 | Mchl_4562 | -
Thymidylate 5'-phosphohydrolase | H2O + dTMP ⇌ thymidine + phosphate | intracellular | 3.1.3.35, 3.1.3.5 | Mchl_4603 | -
thymidine:phosphate deoxy-alpha-D-ribosyltransferase | thymidine + phosphate ⇌ thymine + 2-deoxy-alpha-D-ribose 1-phosphate(2-) | intracellular | 2.4.2.2, 2.4.2.4 | Mchl_3190 | -
deoxyuridine:orthophosphate 2-deoxy-D-ribosyltransferase | 2'-deoxyuridine + phosphate ⇌ uracil + 2-deoxy-alpha-D-ribose 1-phosphate(2-) | intracellular | 2.4.2.1, 2.4.2.2, 2.4.2.23, 2.4.2.4 | Mchl_3192 or Mchl_3190 | -
uracil,FMNH2:oxygen oxidoreductase (uracil hydroxylating, ring-opening) | H(+) + (Z)-3-ureidoacrylate peracid + flavin mononucleotide ⇌ uracil + FMNH2 + dioxygen | intracellular | 1.14.99.46 | Mchl_2053 or Mchl_2057 or Mchl_3246 | -
5-Methylcytosine aminohydrolase | H(+) + H2O + 5-methylcytosine ⇌ NH4(+) + thymine | intracellular | 3.5.4.1 | Mchl_2042 | -
Deoxycytidine aminohydrolase | H(+) + H2O + 2'-deoxycytidine ⇌ NH4(+) + 2'-deoxyuridine | intracellular | 3.5.4.14, 3.5.4.5 | Mchl_3193 | -
R09983 | H(+) + H2O + (Z)-3-aminoacrylate ⇌ NH4(+) + 3-oxopropanoate | intracellular | 3.5.1.- | Mchl_2054 | -
UTP:RNA uridylyltransferase | diphosphate(3-) + A 3'-phosphopolynucleotide ⇌ UTP (3-) + A 3'-phosphopolynucleotide | intracellular | 2.7.7.48, 2.7.7.52, 2.7.7.6 | Mchl_2454 or Mchl_3521 or Mchl_4386 or Mchl_4387 | -
polyribonucleotide:phosphate uridylyltransferase | UDP + A 3'-phosphopolynucleotide ⇌ A 3'-phosphopolynucleotide + phosphate | intracellular | 2.7.7.8 | Mchl_4396 | -
CTP:RNA cytidylyltransferase (DNA-directed) | A 3'-phosphopolynucleotide + CTP(3-) ⇌ diphosphate(3-) + A 3'-phosphopolynucleotide | intracellular | 2.7.7.48, 2.7.7.6 | Mchl_2454 or Mchl_3521 or Mchl_4386 or Mchl_4387 | -
polyribonucleotide:phosphate cytidylyltransferase | CDP + A 3'-phosphopolynucleotide ⇌ A 3'-phosphopolynucleotide + phosphate | intracellular | 2.7.7.8 | Mchl_4396 | -
Deoxycytidine triphosphate:DNA deoxynucleotidyltransferase (DNA-directed) | diphosphate(3-) + DNA ⇌ dCTP(3-) + DNA | intracellular | 2.7.7.7 | Mchl_0003 or Mchl_0370 or Mchl_1177 or Mchl_1763 or Mchl_1866 or Mchl_2196 or Mchl_2694 or Mchl_4561 or Mchl_5119 | -
ATP:dCDP phosphotransferase | H(+) + ATP + dCDP ⇌ dCTP(3-) + ADP | intracellular | 2.7.4.6 | Mchl_2288 | -
deoxythymidine triphosphate:DNA deoxynucleotidyltransferase (DNA-directed) | diphosphate(3-) + DNA ⇌ dTTP(3-) + DNA | intracellular | 2.7.7.7 | Mchl_0003 or Mchl_0370 or Mchl_1177 or Mchl_1763 or Mchl_1866 or Mchl_2196 or Mchl_2694 or Mchl_4561 or Mchl_5119 | -
ATP:dTDP phosphotransferase | H(+) + dTDP + ATP ⇌ dTTP(3-) + ADP | intracellular | 2.7.4.6 | Mchl_2288 | -
Uridine triphosphate pyrophosphohydrolase | H(+) + diphosphate(3-) + UMP(2-) ⇌ UTP (3-) + H2O | intracellular | 3.1.3.31, 3.1.4.1, 3.6.1.19, 3.6.1.23, 3.6.1.8, 3.6.1.9 | Mchl_4281 or Mchl_0435 | -
ATP:UDP phosphotransferase | H(+) + UDP + ATP ⇌ UTP (3-) + ADP | intracellular | 2.7.4.6 | Mchl_2288 | -
UTP:L-glutamine amido-ligase (ADP-forming) | 2 H(+) + CTP(3-) + ADP + L-glutamate + phosphate ⇌ UTP (3-) + H2O + ATP + L-glutamine zwitterion | intracellular | 6.3.4.2 | Mchl_5124 | -
hydrogen-carbonate:L-glutamine amido-ligase (ADP-forming, carbamate-phosphorylating) | H2O + 2 ATP + L-glutamine zwitterion + bicarbonate ⇌ 2 H(+) + carbamoyl phosphate(2-) + 2 ADP + L-glutamate + phosphate | intracellular | 6.3.5.5 | Mchl_0626 or Mchl_1217 | -
carbamoyl-phosphate:L-aspartate carbamoyltransferase | H(+) + N-carbamoyl-L-aspartate(2-) + phosphate ⇌ carbamoyl phosphate(2-) + L-aspartate(1-) | intracellular | 2.1.3.2 | Mchl_3635 | -
CTP diphosphohydrolase (diphosphate-forming) | H2O + CTP(3-) ⇌ H(+) + diphosphate(3-) + CMP | intracellular | 3.6.1.-, 3.6.1.19, 3.6.1.8 | Mchl_4281 | -
ATP:dUDP phosphotransferase | H(+) + ATP + dUDP ⇌ dUTP(3-) + ADP | intracellular | 2.7.4.6 | Mchl_2288 | -
UDP-glucose glucophosphohydrolase | H2O + UDP-D-glucose(2-) ⇌ 2 H(+) + UMP(2-) + alpha-D-glucose 1-phosphate(2-) | intracellular | 3.6.1.45, 3.6.1.8, 3.6.1.9 | Mchl_4281 | -
(S)-dihydroorotate:fumarate oxidoreductase | orotate + succinate(2-) ⇌ (S)-dihydroorotate + fumarate(2-) | intracellular | 1.3.98.1 | Mchl_2382 | -
(S)-dihydroorotate amidohydrolase | H2O + (S)-dihydroorotate ⇌ H(+) + N-carbamoyl-L-aspartate(2-) | intracellular | 3.5.2.3 | Mchl_3636 or Mchl_4672 | -
(S)-dihydroorotate:quinone oxidoreductase | orotate + a quinol ⇌ a quinone + (S)-dihydroorotate | intracellular | 1.3.5.2 | Mchl_2382 | -
(S)-dihydroorotate:NAD+ oxidoreductase | H(+) + NADH(2-) + orotate ⇌ (S)-dihydroorotate + NAD(+) | intracellular | 1.3.1.14, 1.3.3.2, 1.3.99.11 | Mchl_2382 | -
ATP:CDP phosphotransferase | H(+) + CDP + ATP ⇌ CTP(3-) + ADP | intracellular | 2.7.4.3, 2.7.4.6 | Mchl_2288 | -
ATP:CMP phosphotransferase | CDP + ADP ⇌ ATP + CMP | intracellular | 2.7.4.14, 2.7.4.25, 2.7.4.3 | Mchl_2406 | -
Cytidine-5'-monophosphate phosphohydrolase | H2O + CMP ⇌ cytidine + phosphate | intracellular | 3.1.3.1, 3.1.3.2, 3.1.3.5 | Mchl_4603 | -
(Z)-3-ureidoacrylate-peracid amidohydrolase | H2O + (Z)-3-ureidoacrylate peracid ⇌ H(+) + (Z)-3-aminoperacrylic acid + carbamate | intracellular | 3.5.1.-, 3.5.1.110 | Mchl_2056 | -
R09982 | (Z)-3-aminoperacrylic acid ⇌ (Z)-3-aminoacrylate | intracellular | - | Mchl_2055 | -
Ureidoacrylate amidohydrolase | H2O + (Z)-3-ureidoacrylate ⇌ H(+) + (Z)-3-aminoacrylate + carbamate | intracellular | 3.5.1.110 | Mchl_2056 | -
2'-Deoxyuridine 5'-diphosphate:oxidized-thioredoxin 2'-oxidoreductase | thioredoxin + UDP ⇌ thioredoxin disulfide + H2O + dUDP | intracellular | 1.17.4.1 | Mchl_1231 | -
NADPH:oxidized-thioredoxin oxidoreductase | H(+) + thioredoxin disulfide + NADPH ⇌ thioredoxin + NADP(+) | intracellular | 1.6.4.5, 1.8.1.9 | Mchl_1221 or Mchl_1339 or Mchl_4840 | -
2'-Deoxycytidine diphosphate:oxidized-thioredoxin 2'-oxidoreductase | thioredoxin + CDP ⇌ thioredoxin disulfide + H2O + dCDP | intracellular | 1.17.4.1 | Mchl_1231 | -
ATP:dCMP phosphotransferase | dCDP + ADP ⇌ dCMP(2-) + ATP | intracellular | 2.7.4.14, 2.7.4.25, 2.7.4.- | Mchl_2406 | -
2'-Deoxycytidine 5'-monophosphate phosphohydrolase | H2O + dCMP(2-) ⇌ 2'-deoxycytidine + phosphate | intracellular | 3.1.3.-, 3.1.3.5 | Mchl_4603 | -
dCDP nucleotidohydrolase | H2O + dCDP ⇌ H(+) + dCMP(2-) + phosphate | intracellular | 3.6.1.12, 3.6.1.15, 3.6.1.19, 3.6.1.6, 3.6.1.9 | Mchl_2406 | -